One subsystem of Path2Models BMID000000140958, a genome-scale metabolic model of Staphylothermus hellenicus (strain DSM 12710 / JCM 10830 / BK20S6-10-b1 / P8): 2 reactions and 1 gene.
The model assigns no subsystems; reactions are grouped by the KEGG pathway of their KEGG reaction, so a group may be only a fragment of its pathway. Arrows are two-way because the pipeline did not curate directions.

- H(+) + NADH(2-) + 1-naphthaldehyde ⇌ (1-naphthyl)methanol + NAD(+) in the intracellular. 1-hydroxymethylnaphthalene:NAD+ oxidoreductase (EC 1.1.1.1), encoded by SHELL_RS06895. KEGG R06917.
- H(+) + NADH(2-) + 2-naphthaldehyde ⇌ (2-naphthyl)methanol + NAD(+) in the intracellular. (2-naphthyl)methanol:NAD+ oxidoreductase (EC 1.1.1.1, 1.1.1.90), encoded by SHELL_RS06895. KEGG R06927.

Subsystem: Naphthalene degradation